# Cardiolipin Biosynthesis CL(i-12:0/18:2(9Z,11Z)/a-17:0/i-24:0) (SMP0049193, PW050101)

Organism: Homo sapiens
Category: Disease

## Reactions
1. NADH + Dihydroxyacetone phosphate + Hydrogen Ion => NAD + Glycerol 3-phosphate; catalysed by Glycerol-3-phosphate dehydrogenase [NAD(+)], cytoplasmic (GPD1)
2. Isododecanoyl-CoA + Glycerol 3-phosphate => Coenzyme A + LPA(i-12:0/0:0); catalysed by Glycerol-3-phosphate acyltransferase 1, mitochondrial (GPAM)
3. LPA(i-12:0/0:0) + (9Z,11Z)-Octadecadienoyl-CoA => Coenzyme A + PA(i-12:0/18:2(9Z,11Z)); catalysed by 1-acyl-sn-glycerol-3-phosphate acyltransferase epsilon (AGPAT5)
4. Cytidine triphosphate + PA(i-12:0/18:2(9Z,11Z)) => CDP-DG(i-12:0/18:2(9Z,11Z)) + Pyrophosphate; catalysed by Phosphatidate cytidylyltransferase 2 (CDS2); EC 2.7.7.41
5. CDP-DG(i-12:0/18:2(9Z,11Z)) + Glycerol 3-phosphate => Cytidine monophosphate + PGP(i-12:0/18:2(9Z,11Z)); catalysed by CDP-diacylglycerol--glycerol-3-phosphate 3-phosphatidyltransferase, mitochondrial (PGS1); EC 2.7.8.5
6. PGP(i-12:0/18:2(9Z,11Z)) + Water => PG(i-12:0/18:2(9Z,11Z)) + Phosphate; catalysed by Phosphatidylglycerophosphatase and protein-tyrosine phosphatase 1 (PTPMT1)
7. PG(i-12:0/18:2(9Z,11Z)) + CDP-DG(a-17:0/i-24:0) => Cytidine monophosphate + CL(i-12:0/18:2(9Z,11Z)/a-17:0/i-24:0); catalysed by Cardiolipin synthase (CRLS1)

## Linked pathways
Glycolysis via Dihydroxyacetone phosphate

## Proteins
Phosphatidate cytidylyltransferase 2 (CDS2, O95674); Cardiolipin synthase (CRLS1, Q9UJA2); CDP-diacylglycerol--glycerol-3-phosphate 3-phosphatidyltransferase, mitochondrial (PGS1, Q32NB8); Glycerol-3-phosphate acyltransferase 1, mitochondrial (GPAM, Q9HCL2); Glycerol-3-phosphate dehydrogenase [NAD(+)], cytoplasmic (GPD1, P21695); Phosphatidylglycerophosphatase and protein-tyrosine phosphatase 1 (PTPMT1, Q8WUK0); 1-acyl-sn-glycerol-3-phosphate acyltransferase epsilon (AGPAT5, Q9NUQ2)

## Metabolites
(9Z,11Z)-Octadecadienoyl-CoA; CDP-DG(a-17:0/i-24:0); CDP-DG(i-12:0/18:2(9Z,11Z)); CL(i-12:0/18:2(9Z,11Z)/a-17:0/i-24:0); Coenzyme A; Cytidine monophosphate; Cytidine triphosphate; Dihydroxyacetone phosphate; Glycerol 3-phosphate; Hydrogen Ion; Isododecanoyl-CoA; LPA(i-12:0/0:0); NAD; NADH; PA(i-12:0/18:2(9Z,11Z)); PG(i-12:0/18:2(9Z,11Z)); PGP(i-12:0/18:2(9Z,11Z)); Phosphate; Pyrophosphate; Water

## Summary
Cardiolipin (CL) is an important component of the inner mitochondrial membrane where it constitutes about 20% of the total lipid composition. It is essential for the optimal function of numerous enzymes that are involved in mitochondrial energy metabolism. (Wikipedia) Cardiolipin biosynthesis occurs mainly in the mitochondria, but there also exists an alternative synthesis route for CDP-diacylglycerol that takes place in the endoplasmic reticulum. This second route may supplement this pathway. All membrane-localized enzymes are coloured dark green in the image. First, dihydroxyacetone phosphate (or glycerone phosphate) from glycolysis is used by the cytosolic enzyme glycerol-3-phosphate dehydrogenase [NAD(+)] to synthesize sn-glycerol 3-phosphate. Second, the mitochondrial outer membrane enzyme glycerol-3-phosphate acyltransferase esterifies an acyl-group to the sn-1 position of sn-glycerol 3-phosphate to form 1-acyl-sn-glycerol 3-phosphate (lysophosphatidic acid or LPA). Third, the enzyme 1-acyl-sn-glycerol-3-phosphate acyltransferase converts LPA into phosphatidic acid (PA or 1,2-diacyl-sn-glycerol 3-phosphate) by esterifying an acyl-group to the sn-2 position of the glycerol backbone. PA is then transferred to the inner mitochondrial membrane to continue cardiolipin synthesis. Fourth, magnesium-dependent phosphatidate cytidylyltransferase catalyzes the conversion of PA into CDP-diacylglycerol. Fifth, CDP-diacylglycerol--glycerol-3-phosphate 3-phosphatidyltransferase synthesizes phosphatidylglycerophosphate (PGP). Sixth, phosphatidylglycerophosphatase and protein-tyrosine phosphatase dephosphorylates PGP to form phosphatidylglycerol (PG). Last, cardiolipin synthase catalyzes the synthesis of cardiolipin by transferring a phosphatidyl group from a second CDP-diacylglycerol to PG. It requires a divalent metal cation cofactor. Newly synthesized cardiolipins undergo remodeling, a process carried out by the enzyme tafazzin. A mutated tafazzin gene disrupts this post-synthetic remodeling and causes Barth syndrome (BTHS), an X-linked human disease (PMID: 16973164). BTHS patients seem to lack acyl specificity and consequently, many potential cardiolipin species can exist (PMID: 16226238).

## References
PMID 16678169, PMID 21173190, PMID 22409430, PMID 18238778, PMID 16460752, PMID 24549054, PMID 7772607, PMID 14702039, PMID 17974005